AGORA2 Escherichia coli MS 84 1: Fluorobenzoate degradation
Organism: Escherichia coli MS 84 1
3 reactions and 1 gene.

reaction | equation | compartment | EC | gene rule | PMID
3FCHDCOR: 3-fluorocyclohexadiene-cis,cis-1,2-diol-1-carboxylate:NAD+oxidoreductase (decarboxylating) | 3-Fluorocyclohexadiene-cis,cis-1,2-diol-1-carboxylate + NAD+ -> 3-Fluorocatechol + CO2 + NADH | cytosol | - | WP_000347660.1 | -
4FCHDCOR: 4-fluorocyclohexadiene-cis,cis-1,2-diol-1-carboxylate:NAD+oxidoreductase (decarboxylating) | 4-Fluorocyclohexadiene-cis,cis-1,2-diol-1-carboxylate + NAD+ <-> 4-Fluorocatechol + CO2 + NADH | cytosol | - | WP_000347660.1 | -
5FCHDCOR: 5-Fluorocyclohexadiene-cis,cis-1,2-diol-1-carboxylate:NAD+oxidoreductase (decarboxylating) | 5-Fluorocyclohexadiene-cis,cis-1,2-diol-1-carboxylate + NAD+ <-> 4-Fluorocatechol + CO2 + NADH | cytosol | - | WP_000347660.1 | -